Exchange and demand reactions in an organism or community that the file does not name
Subsystem of CL_bin_30_pep (JianfengLiu1/Biohydrogen_GEMs_iMeta), a genome-scale metabolic model of an organism or community that the file does not name. It holds 5 reactions.

Boundary reactions, extracellular space, both ways: L-Fucose; Myo-Inositol.

Boundary reactions, cytosol, leaves the system: Aminoacetaldehyde; Lipoate (protein bound); Siroheme.